One subsystem of Aliivibrio_salmonicida_A_NWS_MAG_00012_testmultiplegenomes (TheMEMOLab/SalmonMicrobialGenomeAtlas_SMGA), a genome-scale metabolic model of Aliivibrio salmonicida: 10 reactions and 14 genes.

reaction | equation | compartment | EC | gene rule | PMID
Alanine glyoxylate aminotransferase (irreversible) | L-alanine + glyoxylate → Glycine + Pyruvate | cytosol | 2.6.1.44 | Aliivibrio_salmonicida_A_NWS_MAG_00012__testmultiplegenomes.RAST.CDS.2165 | -
Alanine dehydrogenase (EC 1.4.1.1) | L-alanine + Water + Nicotinamide adenine dinucleotide ⇌ proton + Nicotinamide adenine dinucleotide - reduced + Ammonium + Pyruvate | cytosol | - | Aliivibrio_salmonicida_A_NWS_MAG_00012__testmultiplegenomes.RAST.CDS.1762 | -
Alanine Racemase | L-alanine ⇌ D-alanine | cytosol | 5.1.1.1 | Aliivibrio_salmonicida_A_NWS_MAG_00012__testmultiplegenomes.RAST.CDS.2970 | -
D-alanine--D-alanine ligase (EC 6.3.2.4) | 2 D-alanine + ATP → ADP + D-Alanyl-D-alanine + proton + hydrogenphosphate | cytosol | - | Aliivibrio_salmonicida_A_NWS_MAG_00012__testmultiplegenomes.RAST.CDS.1429 | -
Argininosuccinate Lyase | N(omega)-(L-Arginino)succinate ⇌ L-arginine + Fumarate | cytosol | 4.3.2.1 | Aliivibrio_salmonicida_A_NWS_MAG_00012__testmultiplegenomes.RAST.CDS.1830 | -
Argininosuccinate Synthase | L-aspartate + ATP + L-citrulline → AMP + N(omega)-(L-Arginino)succinate + proton + Diphosphate | cytosol | 6.3.4.5 | Aliivibrio_salmonicida_A_NWS_MAG_00012__testmultiplegenomes.RAST.CDS.1831 | -
Asparagine Synthase (Glutamine-Hydrolysing) | L-aspartate + ATP + L-glutamine + Water → AMP + L-asparagine + L-glutamate + proton + Diphosphate | cytosol | 6.3.5.4 | Aliivibrio_salmonicida_A_NWS_MAG_00012__testmultiplegenomes.RAST.CDS.2880 | -
L-Asparagine Amidohydrolase / Cyanoamino Acid Metabolism / Nitrogen Metabolism Ec:3.5.1.1 Ec:3.5.1.38 | L-asparagine + Water → L-aspartate + Ammonium | cytosol | - | Aliivibrio_salmonicida_A_NWS_MAG_00012__testmultiplegenomes.RAST.CDS.1074 | -
L-aspartase | L-aspartate → Fumarate + Ammonium | cytosol | 4.3.1.1 | Aliivibrio_salmonicida_A_NWS_MAG_00012__testmultiplegenomes.RAST.CDS.2784 | -
Aspartate Transaminase | 2-Oxoglutarate + L-aspartate ⇌ L-glutamate + Oxaloacetate | cytosol | 2.6.1.1 | Aliivibrio_salmonicida_A_NWS_MAG_00012__testmultiplegenomes.RAST.CDS.724 or (Aliivibrio_salmonicida_A_NWS_MAG_00012__testmultiplegenomes.RAST.CDS.2373 or Aliivibrio_salmonicida_A_NWS_MAG_00012__testmultiplegenomes.RAST.CDS.1087 or Aliivibrio_salmonicida_A_NWS_MAG_00012__testmultiplegenomes.RAST.CDS.527 or Aliivibrio_salmonicida_A_NWS_MAG_00012__testmultiplegenomes.RAST.CDS.486) | -

Genes: Aliivibrio_salmonicida_A_NWS_MAG_00012__testmultiplegenomes.RAST.CDS.2165, Aliivibrio_salmonicida_A_NWS_MAG_00012__testmultiplegenomes.RAST.CDS.1429, Aliivibrio_salmonicida_A_NWS_MAG_00012__testmultiplegenomes.RAST.CDS.1762, Aliivibrio_salmonicida_A_NWS_MAG_00012__testmultiplegenomes.RAST.CDS.2970, Aliivibrio_salmonicida_A_NWS_MAG_00012__testmultiplegenomes.RAST.CDS.1830, Aliivibrio_salmonicida_A_NWS_MAG_00012__testmultiplegenomes.RAST.CDS.1831, Aliivibrio_salmonicida_A_NWS_MAG_00012__testmultiplegenomes.RAST.CDS.2880, Aliivibrio_salmonicida_A_NWS_MAG_00012__testmultiplegenomes.RAST.CDS.2784, Aliivibrio_salmonicida_A_NWS_MAG_00012__testmultiplegenomes.RAST.CDS.724, Aliivibrio_salmonicida_A_NWS_MAG_00012__testmultiplegenomes.RAST.CDS.2373, Aliivibrio_salmonicida_A_NWS_MAG_00012__testmultiplegenomes.RAST.CDS.1087, Aliivibrio_salmonicida_A_NWS_MAG_00012__testmultiplegenomes.RAST.CDS.527, Aliivibrio_salmonicida_A_NWS_MAG_00012__testmultiplegenomes.RAST.CDS.486, Aliivibrio_salmonicida_A_NWS_MAG_00012__testmultiplegenomes.RAST.CDS.1074

Subsystem: Alanine and aspartate metabolism